One subsystem of bin_207 (David-Lee86/min-com-choc), a genome-scale metabolic model of an organism or community that the file does not name: 4 reactions and 2 genes.

1. RXN-11410
   dGTP + 2 hydroxyl radical → 8-oxo-dGTP + H2O  (cytosol)

2. 8-oxo-dGTP diphosphohydrolase
   8-oxo-dGTP + H2O → H+ + 8-oxo-dGMP + diphosphate  (cytosol)
   Genes: (bin_207_contig6_238158_238616_-) or (bin_207_contig6_238813_239166_-)

3. RXN-11409
   GTP + 2 hydroxyl radical → 8-oxo-GTP + H2O  (cytosol)

4. RXN-11397
   8-oxo-GTP + H2O → H+ + 8-oxo-GMP + diphosphate  (cytosol)

Genes: bin_207_contig6_238158_238616_-, bin_207_contig6_238813_239166_-

Subsystem: 8-oxo-(d)GTP detoxification I